Streptomycin biosynthesis - Stutzerimonas stutzeri 28a24
KEGG pathway pstt00521
Organism: Stutzerimonas stutzeri 28a24 (Prokaryotes > Bacteria > other Gammaproteobacteria > Stutzerimonas)
Projected from a reference pathway through KEGG orthologs, so not all of it need apply to this organism.
Only part of this genome's gene assignments is listed here.
Class: Metabolism > Biosynthesis of other secondary metabolites

Streptomycin is an aminocyclitol-aminoglycoside antibiotic produced by Streptomyces griseus. Streptomycin consists of aminocyclitol (streptidine), 6-deoxyhexose (streptose), and N-methyl-L-glucosamine moieties, which are formed by independent biosynthetic pathways. All of the moieties are derived from D-glucose. The streptidine moiety is synthesized via myo-inositol, which is then oxidized at C-1 and transaminated to give scyllo-inosamine. After phosphorylation, the compound is transamidinated by arginine. The same procedure is repeated at the C-3 position. The streptose moiety is made from D-glucose via a dTDP-glucose pathway. The exact biosynthetic route for the N-methyl-L-glucosamine moiety is unknown, though the biosynthetic gene cluster have been proposed.

## dTDP-L-Rha biosynthesis, Glc-1P => dTDP-L-Rha (module M00793, complete in this genome)
1. D-Glucose 1-phosphate => dTDP-glucose. dTTP + D-Glucose 1-phosphate <=> Diphosphate + dTDP-glucose (R02328, EC 2.7.7.24). Catalysed by glucose-1-phosphate thymidylyltransferase: CH92_21045.
2. dTDP-glucose => dTDP-4-oxo-6-deoxy-D-glucose. dTDP-glucose <=> dTDP-4-oxo-6-deoxy-D-glucose + H2O (R06513, EC 4.2.1.46). Catalysed by dTDP-glucose 4,6-dehydratase: CH92_21040.
3. dTDP-4-oxo-6-deoxy-D-glucose <=> dTDP-4-dehydro-beta-L-rhamnose (R06514, EC 5.1.3.13). Catalysed by dTDP-4-dehydrorhamnose 3,5-epimerase: CH92_21050.
4. dTDP-4-dehydro-beta-L-rhamnose => dTDP-L-rhamnose. Reaction R02777.

## Further reactions
- D-Glucose 1-phosphate <=> D-Glucose 6-phosphate (R08639, EC 5.4.2.2). Catalysed by phosphoglucomutase: CH92_10435; phosphomannomutase / phosphoglucomutase: CH92_02055.
- D-Glucose => D-Glucose 6-phosphate. ATP + D-Glucose <=> ADP + D-Glucose 6-phosphate (R00299, EC 2.7.1.2). Catalysed by glucokinase: CH92_12430.

## Modules complete in this genome
- dTDP-L-Rha biosynthesis, Glc-1P => dTDP-L-Rha (M00793)
